D-Arginine and D-ornithine metabolism in Methylomonas methanica (strain MC09)
Subsystem of Path2Models BMID000000141724, a genome-scale metabolic model of Methylomonas methanica (strain MC09). It holds 4 reactions and 2 genes.
The model assigns no subsystems; reactions are grouped by the KEGG pathway of their KEGG reaction, so a group may be only a fragment of its pathway. Arrows are two-way because the pipeline did not curate directions.

1. D-Arginine:2-oxoglutarate aminotransferase (MNXR15203_i), EC 2.6.1.21
   D-argininium(1+) + a 2-oxocarboxylate <-> 5-guanidino-2-oxopentanoate + a D-amino acid  (intracellular)
   Genes: Metme_1535

2. D-Ornithine:2-oxoglutarate aminotransferase (MNXR15056_i), EC 2.6.1.21
   D-ornithinium(1+) + a 2-oxocarboxylate <-> 5-amino-2-oxopentanoic acid zwitterion + a D-amino acid  (intracellular)
   Genes: Metme_1535

3. D-Ornithine:oxygen oxidoreductase (deaminating) (MNXR1771_i), EC 1.4.3.3
   NH4(+) + 5-amino-2-oxopentanoic acid zwitterion + hydrogen peroxide <-> D-ornithinium(1+) + H2O + dioxygen  (intracellular)
   Genes: Metme_1535

4. ornithine racemase (MNXR6486_i), EC 5.1.1.10, 5.1.1.12, 5.1.1.9
   L-ornithinium(1+) <-> D-ornithinium(1+)  (intracellular)
   Genes: MetaCyc_GH4A_3549_MONOMER

Genes: Metme_1535, MetaCyc_GH4A_3549_MONOMER